jasmonic acid biosynthesis in an organism or community that the file does not name
Subsystem of filtered-Reactions.tbl (DriesClose/Validation-PaRMMoSaHN), a genome-scale metabolic model of an organism or community that the file does not name. It holds 24 reactions and 3 genes.

reaction | equation | compartment | EC | gene rule | PMID
rxn00598_c0: Succinyl-CoA:acetyl-CoA C-acyltransferase | CoA + 3-Oxoadipyl-CoA -> Acetyl-CoA + Succinyl-CoA | cytosol | 2.3.1.9, 2.3.1.16 | HFBJIN_02335 or HFBJIN_18645 | -
rxn00676_c0: acetyl-CoA:propanoyl-CoA 2-C-acetyltransferase | Acetyl-CoA + Propionyl-CoA <-> CoA + 2-Methylacetoacetyl-CoA | cytosol | 2.3.1.9, 2.3.1.16 | HFBJIN_02335 or HFBJIN_18645 | -
rxn00874_c0: butanoyl-CoA:acetyl-CoA C-butanoyltransferase | Acetyl-CoA + Butyryl-CoA <-> CoA + 3-Oxohexanoyl-CoA | cytosol | 2.3.1.9, 2.3.1.16 | HFBJIN_02335 or HFBJIN_18645 | -
rxn02680_c0: Octanoyl-CoA:acetyl-CoA C-acyltransferase | Acetyl-CoA + Octanoyl-CoA <-> CoA + 3-Oxodecanoyl-CoA | cytosol | 2.3.1.9, 2.3.1.16 | HFBJIN_02335 or HFBJIN_18645 | -
rxn02804_c0: myristoyl-CoA:acetylCoA C-myristoyltransferase | Acetyl-CoA + Myristoyl-CoA <-> CoA + 3-Oxopalmitoyl-CoA | cytosol | 2.3.1.9, 2.3.1.16 | HFBJIN_02335 or HFBJIN_18645 | -
rxn03243_c0: Decanoyl-CoA:acetyl-CoA C-acyltransferase | Acetyl-CoA + Decanoyl-CoA <-> CoA + 3-Oxododecanoyl-CoA | cytosol | 2.3.1.9, 2.3.1.16 | HFBJIN_02335 or HFBJIN_18645 | -
rxn03248_c0: Hexanoyl-CoA:acetyl-CoA C-acyltransferase | Acetyl-CoA + Hexanoyl-CoA <-> CoA + 3-Oxooctanoyl-CoA | cytosol | 2.3.1.9, 2.3.1.16 | HFBJIN_02335 or HFBJIN_18645 | -
rxn03796_c0: rxn03796 | CoA + Benzoyl acetyl-CoA <-> H+ + Acetyl-CoA + Benzoyl-CoA | cytosol | 2.3.1.9, 2.3.1.16 | HFBJIN_02335 or HFBJIN_18645 | -
rxn05831_c0: Acyl-CoA:acetyl-CoA C-acyltransferase | Acetyl-CoA + Acyl-CoA <-> CoA + 3-Oxoacyl-CoA | cytosol | 2.3.1.9, 2.3.1.16 | HFBJIN_02335 or HFBJIN_18645 | -
rxn06510_c0: Lauroyl-CoA:acetyl-CoA C-acyltransferase | Acetyl-CoA + Lauroyl-CoA <-> CoA + 3-Oxotetradecanoyl-CoA | cytosol | 2.3.1.9, 2.3.1.16 | HFBJIN_02335 or HFBJIN_18645 | -
rxn07681_c0: rxn07681 | Acetyl-CoA + OPC6-CoA <-> CoA + 3-Oxo-OPC8-CoA | cytosol | 2.3.1.9, 2.3.1.16 | HFBJIN_02335 or HFBJIN_18645 | -
rxn07685_c0: rxn07685 | Acetyl-CoA + OPC4-CoA <-> CoA + 3-Oxo-OPC6-CoA | cytosol | 2.3.1.9, 2.3.1.16 | HFBJIN_02335 or HFBJIN_18645 | -
rxn07689_c0: rxn07689 | Acetyl-CoA + (+)-7-Isojasmonic acid CoA <-> CoA + 3-Oxo-OPC4-CoA | cytosol | 2.3.1.9, 2.3.1.16 | HFBJIN_02335 or HFBJIN_18645 | -
rxn07727_c0: rxn07727 | Acetyl-CoA + (4Z,7Z,10Z,13Z,16Z,19Z)-Docosahexaenoyl-CoA <-> CoA + (6Z,9Z,12Z,15Z,18Z,21Z)-3-Oxotetracosahexa-6,9,12,15,18,21-enoyl-CoA | cytosol | 2.3.1.9, 2.3.1.16 | HFBJIN_02335 or HFBJIN_18645 | -
rxn07743_c0: rxn07743 | Acetyl-CoA + (4Z,7Z,10Z,13Z,16Z)-Docosapentaenoyl-CoA <-> CoA + (6Z,9Z,12Z,15Z,18Z)-3-Oxotetracosapenta-6,9,12,15,18-enoyl-CoA | cytosol | 2.3.1.9, 2.3.1.16 | HFBJIN_02335 or HFBJIN_18645 | -
rxn07880_c0: 7-methyl-3-oxo-6-octenoyl-CoA:acetyl-CoA C-acyltransferase | CoA + 7-Methyl-3-oxo-6-octenoyl-CoA <-> Acetyl-CoA + 5-Methylhex-4-enoyl-CoA | cytosol | 2.3.1.9, 2.3.1.16 | HFBJIN_02335 or HFBJIN_18645 | -
rxn07884_c0: 3-methylcrotonyl-CoA:acetyl-CoA C-acyltransferase | CoA + 5-Methyl-3-oxo-4-hexenoyl-CoA <-> H+ + Acetyl-CoA + Dimethylacryloyl-CoA | cytosol | 2.3.1.9, 2.3.1.16 | HFBJIN_02335 or HFBJIN_18645 | -
rxn03288_c0: acetyl-CoA C-acyltransferase, putative / 3-ketoacyl-CoA thiolase, putative | CoA + 3alpha,7alpha-Dihydroxy-5beta-24-oxocholestanoyl-CoA -> Propionyl-CoA + Chenodeoxyglycocholoyl-CoA | cytosol | 2.3.1.9, 2.3.1.16 | HFBJIN_02335 or HFBJIN_18645 | -
rxn08767_c0: 3-ketoacyl-CoA thiolase | CoA + 3-Oxostearoyl-CoA -> H+ + Acetyl-CoA + Palmitoyl-CoA | cytosol | 2.3.1.9, 2.3.1.16 | HFBJIN_02335 or HFBJIN_18645 | -
rxn09476_c0: acyl-CoA oxidase (hexadecanoyl-CoA), peroxisomal | O2 + Palmitoyl-CoA -> H2O2 + (2E)-Hexadecenoyl-CoA | cytosol | 1.3.3.6 | HFBJIN_02665 | -
rxn09475_c0: acyl-CoA oxidase (octadecanoyl-CoA), peroxisomal | H+ + O2 + strcoa -> H2O2 + (2E)-Octadecenoyl-CoA | cytosol | 1.3.3.6 | HFBJIN_02665 | -
rxn09477_c0: acyl-CoA oxidase | O2 + Myristoyl-CoA -> H2O2 + (2E)-Tetradecenoyl-CoA | cytosol | 1.3.3.6 | HFBJIN_02665 | -
rxn09478_c0: acyl-CoA oxidase (dodecanoyl-CoA), peroxisomal | O2 + Lauroyl-CoA -> H2O2 + (2E)-Dodecenoyl-CoA | cytosol | 1.3.3.6 | HFBJIN_02665 | -
rxn09479_c0: acyl-CoA oxidase (decanoyl-CoA), peroxisomal | O2 + Decanoyl-CoA -> H2O2 + (2E)-Decenoyl-CoA | cytosol | 1.3.3.6 | HFBJIN_02665 | -